MetaCyc:ornithine-citrulline shuttle in an organism or community that the file does not name
Subsystem of Model Exported from COBRA Toolbox (emilpaulitz/PCM), a genome-scale metabolic model of an organism or community that the file does not name. It holds 3 reactions and 22 genes.

reaction | equation | compartment | EC | gene rule | PMID
Carbamoyl-phosphate:L-ornithine carbamoyltransferase | L-Ornithine + Carbamoyl phosphate <-> Orthophosphate + L-Citrulline | chloroplast | 2.1.3.3 | CFC21_031039 or CFC21_088881 or CFC21_093326 | -
CBP synthase | H2O, water + 2 Adenosine 5-triphosphate + Glutamine + Bicarbonate -> 2 Adenosine 5-diphosphate + Orthophosphate + Glutamate + 2 H+, proton + Carbamoyl phosphate | chloroplast | 6.3.5.5 | (lcl_CM022217.1_prot_KAF7022644.1_2684 or lcl_CM022218.1_prot_KAF7029647.1_3154 or lcl_CM022219.1_prot_KAF7036665.1_2677) and At3g27740 | -
Gln synthetase | Adenosine 5-triphosphate + Ammonia + Glutamate -> Adenosine 5-diphosphate + Orthophosphate + Glutamine + H+, proton | chloroplast | 6.3.1.2 | CFC21_019454 or CFC21_025865 or CFC21_048540 or lcl_CM022215.1_prot_KAF7011580.1_6459 or lcl_CM022220.1_prot_KAF7041676.1_764 or lcl_CM022220.1_prot_KAF7041677.1_765 or lcl_CM022221.1_prot_KAF7047512.1_618 or lcl_CM022221.1_prot_KAF7049950.1_3129 or lcl_CM022222.1_prot_KAF7052337.1_578 or lcl_CM022222.1_prot_KAF7054855.1_3189 or lcl_CM022226.1_prot_KAF7080280.1_3706 or lcl_CM022226.1_prot_KAF7080281.1_3705 or lcl_CM022227.1_prot_KAF7085755.1_4146 or lcl_CM022227.1_prot_KAF7085756.1_4145 or lcl_CM022227.1_prot_KAF7085757.1_4144 | -